model (SysBioChalmers/EnzymeConstrained_humanModels): Starch and sucrose metabolism
Organism: Homo sapiens
37 reactions and 17 genes.

1. HMR_4122, EC 1.1.1.22
   H2O + 2 NAD+ + UDP-glucose => 3 H+ + 2 NADH + UDP-glucuronate  (cytosol)
   Genes: UGDH
   Evidence: PMID 9737970, 9850599

2. HMR_4837, EC 3.2.1.28
   H2O + trehalose => 2 glucose  (extracellular)
   Genes: PGGHG
   Evidence: PMID 5125320, 8222277, 8773341, 9427547

3. HMR_9727, EC 2.4.1.11
   UDP-glucose => UDP + glycogen  (cytosol)
   Genes: GYS1 or PPP1R3C or PPP1R3B

4. HMR_8568, EC 3.2.1.1
   H2O + maltodecaose => fructose + maltononaose  (cytosol)
   Genes: AMY2B

5. Alpha-Amylase (HMR_8570), EC 3.2.1.1
   2 H2O + maltononaose => 2 fructose + maltoheptaose  (cytosol)
   Genes: AMY2B

6. Alpha-Amylase (HMR_8572), EC 3.2.1.1
   H2O + maltoheptaose => fructose + maltohexaose  (cytosol)
   Genes: AMY2B

7. Alpha-Amylase (HMR_8574), EC 3.2.1.1
   H2O + maltohexaose => fructose + maltopentaose  (cytosol)
   Genes: AMY2B

8. Alpha-Amylase (HMR_8576), EC 3.2.1.1
   H2O + maltopentaose => fructose + maltotetraose  (cytosol)
   Genes: AMY2B

9. Alpha-Amylase (HMR_8578), EC 3.2.1.1
   H2O + maltotetraose => fructose + maltotriose  (cytosol)
   Genes: AMY2B

10. HMR_8591, EC 3.2.1.20
   H2O + maltotriose => glucose + maltose  (cytosol)
   Genes: GANC

11. Alpha-Amylase (HMR_8582), EC 3.2.1.1
   H2O + maltose => 2 fructose  (cytosol)
   Genes: AMY2B

12. HMR_8587, EC 3.2.1.20
   H2O + maltose => 2 glucose  (cytosol)
   Genes: GANC

13. Alpha-Amylase (HMR_8580), EC 3.2.1.1
   H2O + maltotriose => fructose + maltose  (cytosol)
   Genes: AMY2B

14. HMR_8569, EC 3.2.1.1
   H2O + maltodecaose => glucose + maltononaose  (extracellular)
   Genes: AMY2B

15. Alpha-Amylase (HMR_8571), EC 3.2.1.1
   2 H2O + maltononaose => 2 glucose + maltoheptaose  (extracellular)
   Genes: AMY2B

16. Alpha-Amylase (HMR_8573), EC 3.2.1.1
   H2O + maltoheptaose => glucose + maltohexaose  (extracellular)
   Genes: AMY2B

17. Alpha-Amylase (HMR_8575), EC 3.2.1.1
   H2O + maltohexaose => glucose + maltopentaose  (extracellular)
   Genes: AMY2B

18. Alpha-Amylase (HMR_8577), EC 3.2.1.1
   H2O + maltopentaose => glucose + maltotetraose  (extracellular)
   Genes: AMY2B

19. Alpha-Amylase (HMR_8579), EC 3.2.1.1
   H2O + maltotetraose => glucose + maltotriose  (extracellular)
   Genes: AMY2B

20. HMR_8581, EC 3.2.1.1
   H2O + maltotriose => glucose + maltose  (extracellular)
   Genes: AMY2B

21. HMR_3989, EC 3.2.1.20
   H2O + maltose => 2 glucose  (extracellular)
   Genes: GAA or GANC
   Evidence: PMID 1885588, 2141837, 3128290, 6362728, 7358666

22. HMR_8592, EC 3.2.1.20
   H2O + maltotriose => glucose + maltose  (lysosome)
   Genes: GAA

23. HMR_8589, EC 3.2.1.20
   H2O + maltose => 2 glucose  (lysosome)
   Genes: GAA

24. Alpha-Amylase, Extracellular (Glygn2 -> Glygn4) (AMY2e), EC 3.2.1.1
   8 H2O + glycogenin G4G7 => 8 glucose + Glycogen, Structure 4 (Glycogenin-1,6-{2[1,4-Glc], [1,4-Glc]})  (extracellular)
   Genes: SLC3A2 or AMY2B

25. Alpha, Alpha-Trehalase (TREH), EC 3.2.1.28
   H2O + trehalose => 2 glucose  (cytosol)
   Genes: PGGHG

26. UDPglucose Pyrophosphohydrolase (r0093), EC 3.6.1.45
   H2O + UDP-glucose => 2 H+ + UMP + glucose-1-phosphate  (extracellular)
   Genes: ENPP1
   Evidence: PMID 11579996, 11946484, 12429023, 12846830, 1315502, 2822037, 2848456, 3001038, 4403504, 7532398, 7860751, 8001561

27. HMR_5395, EC 2.4.1.186
   glycogenin + 8 UDP-glucose => glycogenin G8 + 8 UDP  (cytosol)
   Genes: GYG2 or GYG1
   Evidence: PMID 12133002, 4475632, 5810070

28. HMR_5396, EC 2.4.1.11
   glycogenin G8 + 3 UDP-glucose => glycogenin G11 + 3 UDP  (cytosol)
   Genes: GYG2 or GYS1 or GYG1
   Evidence: PMID 12133002, 4475632, 5810070

29. HMR_5397, EC 2.4.1.18
   glycogenin G11 => glycogenin G4G7  (cytosol)
   Genes: GBE1
   Evidence: PMID 12133002, 4475632, 5810070

30. HMR_5398, EC 2.4.1.1
   glycogenin G4G7 + 3 Pi => 3 glucose-1-phosphate + glycogenin G4G4  (cytosol)
   Genes: PYGL or PYGB
   Evidence: PMID 12133002, 4475632, 5810070

31. 3-Phospho-D-Glyceroyl-Phosphate:Alpha-D-Glucose-1-Phosphate 6-Phosphotransferase (HMR_8585), EC 2.7.1.106
   1,3-bisphospho-D-glycerate + glucose-1-phosphate => 3-phospho-D-glycerate + glucose-1,6-bisphosphate  (cytosol)
   Genes: PGM2L1

32. HMR_5399, EC 2.4.1.25
   glycogenin G4G4 => glycogenin G7G1  (cytosol)
   Genes: AGL
   Evidence: PMID 12133002, 4475632, 5810070

33. HMR_5400, EC 3.2.1.33
   glycogenin G7G1 + H2O => glucose + glycogenin G7  (cytosol)
   Genes: AGL
   Evidence: PMID 12133002, 4475632, 5810070

34. HMR_5401, EC 2.4.1.1
   glycogenin G7 + 7 Pi => 7 glucose-1-phosphate + glycogenin  (cytosol)
   Genes: PYGL or PYGB
   Evidence: PMID 12133002, 4475632, 5810070

35. Glycogen Phosphorylase (Amyls -> Glc-D) (GLPASE2), EC 2.4.1.1
   glycogenin G7 + 7 H2O => 7 glucose + Tyr-194 Of Apo-Glycogenin Protein (Primer For Glycogen Synthesis)  (cytosol)
   Genes: PYGL or PYGB
   Evidence: PMID 3346228

36. Glycogenin Self-Glucosylation (GGNG)
   8 UDP-glucose + Tyr-194 Of Apo-Glycogenin Protein (Primer For Glycogen Synthesis) => glycogenin + 8 H+ + 8 UDP  (cytosol)
   Genes: (GYS1 and GYG1) or (GYG2 and GYS1)
   Evidence: PMID 15238248, 8602861, 9857012

37. Glycogen Debranching Enzyme (GLDBRAN), EC 3.2.1.33
   glycogenin G4G4 + H2O => glucose + glycogenin G7  (cytosol)
   Genes: AGL
   Evidence: PMID 1374391

Genes: GAA, GANC, UGDH, PGGHG, GYG2, GYG1, GYS1, PPP1R3C, PPP1R3B, GBE1, PYGL, PYGB, AGL, AMY2B, PGM2L1, SLC3A2, ENPP1